KBase model GCF_000511405.1: Exchange and demand reactions
Organism: Paenibacillus larvae subsp. larvae DSM 25430
113 reactions.

Boundary reactions, extracellular space, leaves the system: Gly-Gln; ARSENOBETAINE; L-Serine; Amylotriose; BET; Gly-Cys; L-Aspartate; Choline sulfate; D-Mannitol; L-methionine R-oxide; Deoxyguanosine; Gly-Met; Thymidine; Maltohexaose; Inosine; gly-asp-L; Vitamin B12; N-Acetyl-D-glucosamine; Butyro-betaine; Fumarate; Deoxycytidine; Gly-Phe; Ornithine; Thyminose; Glycerol-3-phosphate; D-Methionine; Sorbitol; Hg2+; Sucrose; Maltose; Nitrite; Ala-His; Adenosine; Uracil; Ursin; Uridine; Cys-Gly; H2S2O3; L-Malate; L-Glutamine; L-Valine; Ala-Gln; Cd2+; Cbl; L-alanylglycine; Ala-Leu; BIOT; L-Methionine S-oxide; GLUM; L-Arabinose; Pb; L-Methionine; Arsenate; CO2; Succinate; Vitamin B12r; L-Arginine; Gly-Tyr; Carnitine; ala-L-asp-L; Gly-Leu; ala-L-glu-L; L-Lysine; Nitrate; gly-glu-L; Cytidine; Deoxyadenosine; met-L-ala-L; Deoxyinosine; Aminoethanol; L-Leucine; 4-Hydroxy-benzylalcohol; D-Ribose; Arsenite; gly-pro-L; Glycerol; PPi; TRHL; L-Proline; Deoxyuridine; Salicin; L-Isoleucine; Dulcose; D-Mannose; XAN; HYXN; Choline; Formate; ala-L-Thr-L; crotonobetaine; gly-asn-L; D-Fructose.

Boundary reactions, extracellular space, both ways: Fe2+; Ca2+; O2; H+; Sulfate; Mn2+; Cl-; Molybdate; fe3; K+; Co2+; Phosphate; Cu2+; Zn2+; Mg; D-Glucose; NH3; Na+; H2O.

Boundary reactions, cytosol, leaves the system: Biomass; glycogen(n-1).